Transport [c, mm] in Saccharomyces cerevisiae S288C
Subsystem of The Consensus Genome-Scale Metabolic Model of Yeast (SandraCastilloPriego/CarveFungi), a genome-scale metabolic model of Saccharomyces cerevisiae S288C. It holds 15 reactions and 1 gene.

reaction | equation | compartment | EC | gene rule | PMID
r_3668: H2O transport, cytoplasm-mitochondrial membrane | H2O [cytoplasm] <=> H2O [mitochondrial membrane] | several | - | - | -
r_3669: carbon dioxide transport, cytoplasm-mitochondrial membrane | CO2 [cytoplasm] <=> CO2 [mitochondrial membrane] | several | - | - | -
r_3670: palmitoleoyl-CoA transport, cytoplasm-mitochondrial membrane | palmitoleoyl-CoA(4-) [cytoplasm] <=> palmitoleoyl-CoA(4-) [mitochondrial membrane] | several | - | - | -
r_3671: oleoyl-CoA transport, cytoplasm-mitochondrial membrane | oleoyl-CoA [cytoplasm] <=> oleoyl-CoA [mitochondrial membrane] | several | - | - | -
r_3672: diglyceride (1-16:0, 2-16:1) transport, mitochondrial membrane-cytoplasm | diglyceride (1-16:0, 2-16:1) [mitochondrial membrane] <=> diglyceride (1-16:0, 2-16:1) [cytoplasm] | several | - | - | -
r_3673: diglyceride (1-16:1, 2-16:1) transport, mitochondrial membrane-cytoplasm | diglyceride (1-16:1, 2-16:1) [mitochondrial membrane] <=> diglyceride (1-16:1, 2-16:1) [cytoplasm] | several | - | - | -
r_3674: diglyceride (1-18:0, 2-16:1) transport, mitochondrial membrane-cytoplasm | diglyceride (1-18:0, 2-16:1) [mitochondrial membrane] <=> diglyceride (1-18:0, 2-16:1) [cytoplasm] | several | - | - | -
r_3675: diglyceride (1-18:1, 2-16:1) transport, mitochondrial membrane-cytoplasm | diglyceride (1-18:1, 2-16:1) [mitochondrial membrane] <=> diglyceride (1-18:1, 2-16:1) [cytoplasm] | several | - | - | -
r_3676: diglyceride (1-16:0, 2-18:1) transport, mitochondrial membrane-cytoplasm | diglyceride (1-16:0, 2-18:1) [mitochondrial membrane] <=> diglyceride (1-16:0, 2-18:1) [cytoplasm] | several | - | - | -
r_3677: diglyceride (1-16:1, 2-18:1) transport, mitochondrial membrane-cytoplasm | diglyceride (1-16:1, 2-18:1) [mitochondrial membrane] <=> diglyceride (1-16:1, 2-18:1) [cytoplasm] | several | - | - | -
r_3678: palmitate transport, mitochondrial membrane-cytoplasm | palmitate [mitochondrial membrane] <=> palmitate [cytoplasm] | several | - | - | -
r_3679: stearate transport, mitochondrial membrane-cytoplasm | stearate [mitochondrial membrane] <=> stearate [cytoplasm] | several | - | - | -
r_3680: coenzyme A transport, mitochondrial membrane-cytoplasm | CoA [mitochondrial membrane] <=> CoA [cytoplasm] | several | - | LEU5 | -
r_4060: phosphatidylglycerol transport | phosphatidylglycerol backbone [mitochondrial membrane] => phosphatidylglycerol backbone [cytoplasm] | several | - | - | -
r_4061: cardiolipin transport | cardiolipin backbone [mitochondrial membrane] => cardiolipin backbone [cytoplasm] | several | - | - | -